AGORA2 Enterococcus faecalis S613: Glycine, serine, alanine, and threonine metabolism
Organism: Enterococcus faecalis S613
13 reactions and 18 genes.

1. aspartate kinase, irreversible (ASPKi)
   L-aspartate + ATP → 4-Phospho-L-aspartate + ADP  (cytosol)
   Genes: 699185.3.435.peg

2. aspartate-semialdehyde dehydrogenase (ASAD), EC 1.2.1.11
   L-Aspartate 4-semialdehyde + Nicotinamide adenine dinucleotide phosphate + hydrogenphosphate ⇌ 4-Phospho-L-aspartate + proton + Nicotinamide adenine dinucleotide phosphate - reduced  (cytosol)
   Genes: 699185.3.948_2.peg or 699185.3.949_2.peg

3. choline dehydrogenase (CHOLD), EC 1.1.1.-, 1.1.1.1
   Choline + Nicotinamide adenine dinucleotide → betaine aldehyde + proton + Nicotinamide adenine dinucleotide - reduced  (cytosol)
   Genes: HMPREF9376_RS15020 or WP_002369360.1 or HMPREF9376_RS14010 or WP_002360997.1 or HMPREF9376_RS17915

4. L-Serine hydro-lyase (adding homocysteine) (CYSTS2)
   Hydrogen sulfide + L-serine → L-cysteine + Water  (cytosol)
   Genes: HMPREF9376_RS06330

5. glycine cleavage complex (GCCb), EC 2.1.2.10
   S-Aminomethyldihydrolipoylprotein + 5,6,7,8-Tetrahydrofolate → Dihydrolipolprotein + 5,10-Methylenetetrahydrofolate + Ammonium  (cytosol)
   Genes: (HMPREF9376_RS05725 and unknown gene) or (HMPREF9376_RS14810 or WP_002369276.1)

6. glycine-cleavage complex (GCCc), EC 1.8.1.4
   Dihydrolipolprotein + Nicotinamide adenine dinucleotide → proton + Lipoylprotein + Nicotinamide adenine dinucleotide - reduced  (cytosol)
   Genes: (unknown gene and HMPREF9376_RS05725) or (unknown gene and HMPREF9376_RS05725 and unknown gene)

7. glycine hydroxymethyltransferase (GHMT2)
   L-serine + 5,6,7,8-Tetrahydrofolate → Glycine + Water + 5,10-Methylenetetrahydrofolate  (cytosol)
   Genes: 699185.3.383.peg

8. homoserine dehydrogenase (NADH) (HSDx), EC 1.1.1.3
   L-homoserine + Nicotinamide adenine dinucleotide ⇌ L-Aspartate 4-semialdehyde + proton + Nicotinamide adenine dinucleotide - reduced  (cytosol)
   Genes: 699185.3.701.peg

9. homoserine dehydrogenase (NADPH) (HSDy), EC 1.1.1.3
   L-homoserine + Nicotinamide adenine dinucleotide phosphate ⇌ L-Aspartate 4-semialdehyde + proton + Nicotinamide adenine dinucleotide phosphate - reduced  (cytosol)
   Genes: 699185.3.701.peg

10. homoserine kinase (HSK), EC 2.7.1.39
   ATP + L-homoserine → ADP + proton + O-phosphonato-L-homoserine(2-)  (cytosol)
   Genes: 699185.3.699_6.peg

11. Threonine Synthase (THRS), EC 4.2.3.1
   Water + O-phosphonato-L-homoserine(2-) → hydrogenphosphate + L-threonine  (cytosol)
   Genes: 699185.3.700.peg

12. 3-Phospho-D-glycerateNAD+ 2-oxidoreductase (PGCDr), EC 1.1.1.95
   3-Phospho-D-glycerate + Nicotinamide adenine dinucleotide ⇌ 3-phosphonatooxypyruvate(3-) + proton + Nicotinamide adenine dinucleotide - reduced  (cytosol)
   Genes: 699185.3.2303.peg

13. serine-pyruvate aminotransferase (SPTc), EC 2.6.1.51
   Pyruvate + L-serine ⇌ L-alanine + 3-hydroxypyruvate  (cytosol)
   Genes: HMPREF9376_RS12585 and HMPREF9376_RS12585

Genes: 699185.3.948_2.peg, 699185.3.949_2.peg, 699185.3.435.peg, HMPREF9376_RS15020, WP_002369360.1, HMPREF9376_RS14010, WP_002360997.1, HMPREF9376_RS17915, HMPREF9376_RS06330, HMPREF9376_RS05725, HMPREF9376_RS14810, WP_002369276.1, 699185.3.383.peg, 699185.3.701.peg, 699185.3.699_6.peg, 699185.3.2303.peg, HMPREF9376_RS12585, 699185.3.700.peg